AGORA 1.03 Bilophila wadsworthia 3_1_6: beta-Alanine metabolism
Organism: Bilophila wadsworthia 3_1_6
3 reactions and 1 gene.

1. Aminobutyraldehyde Dehydrogenase (ABUTD), EC 1.2.1.-, 1.2.1.19, 1.2.1.3
   4-Aminobutanal + H2O + NAD+ → 4-Aminobutanoate + 2 H+ + NADH  (cytosol)
   Genes: 563192.3.peg.2002

2. 4-Aminobutyraldehyde:nad[c]+ oxidoreductase (ABUTR)
   4-Aminobutanal + H2O + NADP+ ⇌ 4-Aminobutanoate + 2 H+ + NADPH  (cytosol)
   Genes: 563192.3.peg.2002

3. Aspartate 1-Decarboxylase (ASP1DC), EC 4.1.1.11, 4.1.1.15
   L-aspartate(1-) + H+ → beta-alanine + CO2  (cytosol)